Organism: Bos taurus
Category: Metabolite Pathway / Metabolic
Propagated by homology from SMP0033559

## Summary
A triglyceride (TG, triacylglycerol, TAG, or triacylglyceride) is an ester derived from glycerol and three fatty acids. Triglycerides are the main constituents of body fat in humans and other animals, as well as vegetable fat. They are also present in the blood to enable the bidirectional transference of adipose fat and blood glucose from the liver, and are a major component of human skin oils. (Wikipedia) De novo biosynthesis of triglycerides is also known as the phosphatidic acid pathway, and it is mainly associated with the liver and adipose tissue. All membrane-localized enzymes are coloured dark green in the image. First, dihydroxyacetone phosphate (or glycerone phosphate) from glycolysis is used by the cytosolic enzyme glycerol-3-phosphate dehydrogenase [NAD(+)] to synthesize sn-glycerol 3-phosphate. Second, the mitochondrial outer membrane enzyme glycerol-3-phosphate acyltransferase esterifies an acyl-group to the sn-1 position of sn-glycerol 3-phosphate to form 1-acyl-sn-glycerol 3-phosphate (lysophosphatidic acid or LPA). The next three steps are localized to the endoplasmic reticulum membrane. The enzyme 1-acyl-sn-glycerol-3-phosphate acyltransferase converts LPA into phosphatidic acid (1,2-diacyl-sn-glycerol 3-phosphate) by esterifying an acyl-group to the sn-2 position of the glycerol backbone. Next, magnesium-dependent phosphatidate phosphatase catalyzes the conversion of phosphatidic acid into diacylglycerol. Last, the enzyme diacylglycerol O-acyltransferase synthesizes triacylglycerol from diacylglycerol and a fatty acyl-CoA.

## Reactions among these elements
1. Dihydroxyacetone phosphate + NADH => Glycerol 3-phosphate + NAD; enzyme: Glycerol-3-phosphate dehydrogenase [NAD(+)], cytoplasmic (GPD1)
2. Nonadecanoyl-CoA + Glycerol 3-phosphate => Coenzyme A + LysoPA(19:0/0:0); enzyme: Glycerol-3-phosphate acyltransferase (GNPAT), glycerol-3-phosphate acyltransferase
3. LysoPA(19:0/0:0) + Isodocosanoyl-CoA => Coenzyme A + PA(19:0/i-22:0); enzyme: 1-Acyl-sn-glycerol-3-phosphate acyltransferase (AGPAT1)
4. PA(19:0/i-22:0) + Water => DG(19:0/i-22:0/0:0) + Phosphate; enzyme: Phosphatidate phosphatase
5. DG(19:0/i-22:0/0:0) + Anteisopentacosanoyl-CoA => TG(19:0/i-22:0/a-25:0) + Coenzyme A; enzyme: Diacylglycerol O-acyltransferase

## Proteins
Glycerol-3-phosphate dehydrogenase [NAD(+)], cytoplasmic (GPD1, Q5EA88)

## Metabolites
Anteisopentacosanoyl-CoA; Coenzyme A; DG(19:0/i-22:0/0:0); Dihydroxyacetone phosphate; Glycerol 3-phosphate; Hydrogen Ion; Isodocosanoyl-CoA; LysoPA(19:0/0:0); NAD; NADH; Nonadecanoyl-CoA; PA(19:0/i-22:0); Phosphate; TG(19:0/i-22:0/a-25:0); Water

## References
PMID 16305752, PMID 16276094, PMID 11860120, PMID 19393038, PMID 11827942, PMID 12077321

Pathway: De Novo Triacylglycerol Biosynthesis TG(19:0/i-22:0/a-25:0) (SMP0159649)